Arginine and proline metabolism in Pseudomonas aeruginosa PAO1
Subsystem of pair7_40-310GAP (csiro/PLUM), a genome-scale metabolic model of Pseudomonas aeruginosa PAO1. It holds 30 reactions and 32 genes.
The model file names no subsystems; reactions are grouped by the subsystem or pathway that their identifiers have in BiGG, VMH, KEGG or MetaCyc, so a group may be only a fragment of its pathway.

reaction | equation | compartment | EC | gene rule | PMID
acetylornithine deacetylase | N2-Acetyl-L-ornithine + H2O → Acetate + L-Ornithine | cytosol | 3.5.1.14, 3.5.1.16 | argE | -
ornithine carbamoyltransferase | Carbamoyl phosphate + L-Ornithine ⇌ L-Citrulline + H+ + Phosphate | cytosol | 2.1.3.3 | argF or arcB | -
argininosuccinate synthase | L-Aspartate + ATP + L-Citrulline → AMP + N(omega)-(L-Arginino)succinate + H+ + Diphosphate | cytosol | 6.3.4.5 | argG | -
argininosuccinate lyase | N(omega)-(L-Arginino)succinate ⇌ L-Arginine + Fumarate | cytosol | 4.3.2.1 | argH | -
arginine decarboxylase | L-Arginine + H+ → Agmatine + CO2 | cytosol | 4.1.1.19 | speA or speC or ldcA | -
agmatinase | Agmatine + H2O → Putrescine + Urea | cytosol | 3.5.3.11 | gpuA or gbuA | -
Putrescine Transaminase | 2-Oxoglutarate + Putrescine → 4-Aminobutanal + L-Glutamate | cytosol | 2.6.1.29, 2.6.1.82 | spuC | -
aminobutyraldehyde dehydrogenase | 4-Aminobutanal + H2O + Nicotinamide adenine dinucleotide → 4-Aminobutanoate + 2 H+ + Nicotinamide adenine dinucleotide - reduced | cytosol | 1.2.1.-, 1.2.1.19, 1.2.1.3 | PA0219 or PA5312 | -
4-aminobutyrate transaminase | 4-Aminobutanoate + 2-Oxoglutarate → L-Glutamate + Succinic semialdehyde | cytosol | 2.6.1.19 | PA0266 | -
N-acetylglutamate synthase | Acetyl-CoA + L-Glutamate → N-Acetyl-L-glutamate + Coenzyme A + H+ | cytosol | 2.3.1.1 | argA | -
acetylglutamate kinase | N-Acetyl-L-glutamate + ATP → N-Acetyl-L-glutamyl 5-phosphate + ADP | cytosol | 2.7.2.8 | argB | -
N-acetyl-g-glutamyl-phosphate reductase | N-Acetyl-L-glutamate 5-semialdehyde + Nicotinamide adenine dinucleotide phosphate + Phosphate ⇌ N-Acetyl-L-glutamyl 5-phosphate + H+ + Nicotinamide adenine dinucleotide phosphate - reduced | cytosol | 1.2.1.38 | argC | -
acetylornithine transaminase | N2-Acetyl-L-ornithine + 2-Oxoglutarate ⇌ N-Acetyl-L-glutamate 5-semialdehyde + L-Glutamate | cytosol | 2.6.1.11 | aruC | -
N-acetylornithine deacetylase | N-Acetyl-L-glutamate 5-semialdehyde + H2O → Acetate + L-Glutamate 5-semialdehyde | cytosol | - | argE | -
L-glutamate 5-semialdehyde dehydratase (spontaneous) | L-Glutamate 5-semialdehyde ⇌ 1-Pyrroline-5-carboxylate + H2O + H+ | cytosol | - | - | -
pyrroline-5-carboxylate reductase | 1-Pyrroline-5-carboxylate + 2 H+ + Nicotinamide adenine dinucleotide phosphate - reduced → Nicotinamide adenine dinucleotide phosphate + L-Proline | cytosol | 1.5.1.2 | proC | -
glutamate 5-kinase | ATP + L-Glutamate → ADP + L-Glutamate 5-phosphate | cytosol | 2.7.2.11 | proB | -
glutamate-5-semialdehyde dehydrogenase | L-Glutamate 5-phosphate + H+ + Nicotinamide adenine dinucleotide phosphate - reduced → L-Glutamate 5-semialdehyde + Nicotinamide adenine dinucleotide phosphate + Phosphate | cytosol | 1.2.1.41 | proA | -
succinate-semialdehyde dehydrogenase (NAD) | H2O + Nicotinamide adenine dinucleotide + Succinic semialdehyde → 2 H+ + Nicotinamide adenine dinucleotide - reduced + Succinate | cytosol | 1.2.1.16, 1.2.1.24 | aruD | -
succinate-semialdehyde dehydrogenase (NADP) | H2O + Nicotinamide adenine dinucleotide phosphate + Succinic semialdehyde ⇌ 2 H+ + Nicotinamide adenine dinucleotide phosphate - reduced + Succinate | cytosol | 1.2.1.16, 1.2.1.79 | gabD | -
spermidine synthase | S-Adenosylmethioninamine + Putrescine → 5-Methylthioadenosine + H+ + Spermidine | cytosol | 2.5.1.16 | speE | -
5'-methylthioadenosine phosphorylase | 5-Methylthioadenosine + Phosphate → 5-Methylthio-5-deoxy-D-ribose 1-phosphate + Adenine | cytosol | 2.4.2.28 | PA3004 | -
5-methylthioribose-1-phosphate isomerase | 5-Methylthio-5-deoxy-D-ribose 1-phosphate ⇌ 5-Methylthio-5-deoxy-D-ribulose 1-phosphate | cytosol | 5.3.1.23 | PA3169 | -
5-Methylthio-5-deoxy-D-ribulose 1-phosphate dehydratase | 5-Methylthio-5-deoxy-D-ribulose 1-phosphate → 2,3-diketo5-methylthio-1-phosphopentane + H2O | cytosol | 4.2.1.109 | PA1683 | -
ornithine decarboxylase | H+ + L-Ornithine → CO2 + Putrescine | cytosol | 4.1.1.17 | speC or ldcA | -
ornithine transaminase | 2-Oxoglutarate + L-Ornithine → L-Glutamate 5-semialdehyde + L-Glutamate | cytosol | 2.6.1.13 | aruC | -
Adenosylmethionine decarboxylase | S-Adenosyl-L-methionine + H+ ⇌ S-Adenosylmethioninamine + CO2 | cytosol | 4.1.1.50 | speD | -
carbamoyl-phosphate synthase (glutamine-hydrolysing) | 2 ATP + L-Glutamine + H2O + Bicarbonate → 2 ADP + Carbamoyl phosphate + L-Glutamate + 2 H+ + Phosphate | cytosol | 6.3.5.5 | carA and carB | -
Succinylglutamate desuccinylase | H2O + N2-Succinyl-L-glutamate → L-Glutamate + Succinate | cytosol | 3.5.1.96 | aruE | -
2-keto-4-methylthiobutyrate transamination | 2-keto-4-methylthiobutyrate + L-Phenylalanine → 2-oxo-3-p-tolylpropanate + L-Methionine | cytosol | - | PA3139 | -